1437453.6 (emmamglass/ProbioticsAndWomensHealth): C5-Branched dibasic acid metabolism
Organism: Streptomyces leeuwenhoekii
5 reactions and 7 genes.
The model file names no subsystems; reactions are grouped by the subsystem or pathway that their identifiers have in BiGG, VMH, KEGG or MetaCyc, so a group may be only a fragment of its pathway.
Gene identifiers with a prefix, such as salb:XNR_0226, appear to be sequence matches in KEGG and can belong to other species.

- S-Citramalate + Succinyl-CoA ⇌ L-Citramalyl-CoA + Succinate in the cytosol. Succinyl-CoA:citramalate CoA-transferase (EC 2.8.3.7), encoded by salb:XNR_0226 or cau:Caur_0178 or strf:ASR50_32090.
- Succinyl-CoA + Itaconate ⇌ Succinate + Itaconyl-CoA in the cytosol. Succinyl-CoA:citramalate CoA-transferase (EC 2.8.3.20, 2.8.3.7), encoded by salb:XNR_0226 or strf:ASR50_32090.
- Itaconate + ATP + CoA ⇌ Itaconyl-CoA + ADP + Phosphate in the cytosol. Itaconate--CoA ligase (ADP-forming) (EC 6.2.1.5), encoded by sle:sle_28680 or sle:sle_28670.
- L-Citramalyl-CoA ⇌ H2O + Itaconyl-CoA in the cytosol. (3S)-Citramalyl-Coa Hydro-Lyase (Itaconyl-Coa-Forming) (EC 4.2.1.56), encoded by hne:HNE_1098.
- cis-Aconitate + H+ → Itaconate + CO2 in the cytosol. cis-Aconitate carboxy-lyase (EC 4.1.1.6), encoded by cbw:RR42_s0411.